Pathway: Biosynthesis of secondary metabolites - Aggregatibacter actinomycetemcomitans D7S-1 (part 2 of 2)
KEGG pathway aan01110
Organism: Aggregatibacter actinomycetemcomitans D7S-1 (Prokaryotes > Bacteria > other Gammaproteobacteria > Aggregatibacter)
Genes are placed on KEGG's reference pathway by orthology. The organism may not use every step.

Further reactions
  Indoleglycerol phosphate <=> Indole. Indoleglycerol phosphate <=> Indole + D-Glyceraldehyde 3-phosphate (R02340, EC 4.2.1.20). Catalysed by tryptophan synthase alpha chain: D7S_00024; tryptophan synthase beta chain: D7S_00025.
  L-Methionine <=> S-Adenosyl-L-methionine. Orthophosphate + Diphosphate + S-Adenosyl-L-methionine <=> ATP + L-Methionine + H2O (R00177, EC 2.5.1.6). Catalysed by S-adenosylmethionine synthetase: D7S_01923.
  (S)-Malate <=> Oxaloacetate. (S)-Malate + NAD+ <=> Oxaloacetate + NADH + H+ (R00342, EC 1.1.1.37). Catalysed by malate dehydrogenase: D7S_00227.
  dTDP-glucose <=> dTDP-4-oxo-6-deoxy-D-glucose. dTDP-glucose <=> dTDP-4-oxo-6-deoxy-D-glucose + H2O (R06513, EC 4.2.1.46). Catalysed by dTDP-glucose 4,6-dehydratase: D7S_02203.
  L-Arogenate <=> L-Phenylalanine. L-Arogenate <=> L-Phenylalanine + H2O + CO2 (R00691, EC 4.2.1.51). Catalysed by chorismate mutase / prephenate dehydratase: pheA.
  L-Glutamate + L-Cysteine => gamma-L-Glutamyl-L-cysteine. ATP + L-Glutamate + L-Cysteine <=> ADP + Orthophosphate + gamma-L-Glutamyl-L-cysteine (R00894, EC 6.3.2.2). Catalysed by glutamate---cysteine ligase: D7S_01690.
  trans,trans-Farnesyl diphosphate <=> di-trans,poly-cis-Undecaprenyl diphosphate. trans,trans-Farnesyl diphosphate + 8 Isopentenyl diphosphate <=> di-trans,poly-cis-Undecaprenyl diphosphate + 8 Diphosphate (R06447, EC 2.5.1.31). Catalysed by undecaprenyl diphosphate synthase: D7S_00930.
  trans,trans-Farnesyl diphosphate <=> all-trans-Octaprenyl diphosphate. trans,trans-Farnesyl diphosphate + 5 Isopentenyl diphosphate <=> all-trans-Octaprenyl diphosphate + 5 Diphosphate (R09248, EC 2.5.1.90). Catalysed by octaprenyl-diphosphate synthase: D7S_00659.
  Acyl-carrier protein + Malonyl-CoA <=> Malonyl-[acyl-carrier protein]. Malonyl-CoA + Acyl-carrier protein <=> CoA + Malonyl-[acyl-carrier protein] (R01626, EC 2.3.1.39). Catalysed by [acyl-carrier-protein] S-malonyltransferase: D7S_01185.
  Acetyl-CoA <=> Malonyl-CoA. ATP + Acetyl-CoA + HCO3- <=> ADP + Orthophosphate + Malonyl-CoA (R00742, EC 6.4.1.2). Catalysed by acetyl-CoA carboxylase, biotin carboxylase subunit: D7S_01667; acetyl-CoA carboxylase carboxyl transferase subunit alpha: D7S_00475; acetyl-CoA carboxylase carboxyl transferase subunit beta: D7S_02352; acetyl-CoA carboxylase biotin carboxyl carrier protein: D7S_01666.
  Malonyl-CoA <=> Dodecanoyl-[acyl-carrier protein]. Malonyl-CoA + Acetyl-CoA <=> Dodecanoyl-[acyl-carrier protein] (R11671). Catalysed by 3-oxoacyl-[acyl-carrier protein] reductase: fabG (D7S_01186), fabG (D7S_01338); enoyl-[acyl-carrier protein] reductase I: D7S_00552; [acyl-carrier-protein] S-malonyltransferase: D7S_01185.
  L-Aspartate <=> Oxaloacetate. L-Aspartate + 2-Oxoglutarate <=> Oxaloacetate + L-Glutamate (R00355, EC 2.6.1.1). Catalysed by aspartate aminotransferase: D7S_00055.
  Oxaloacetate <=> Phosphoenolpyruvate. ATP + Oxaloacetate <=> ADP + Phosphoenolpyruvate + CO2 (R00341, EC 4.1.1.49). Catalysed by phosphoenolpyruvate carboxykinase (ATP): D7S_00983.
  Pyruvate <=> Phosphoenolpyruvate. ATP + Pyruvate <=> ADP + Phosphoenolpyruvate (R00200, EC 2.7.1.40). Catalysed by pyruvate kinase: D7S_00021.
  Pyruvate <=> Acetyl-CoA. Pyruvate + CoA + NAD+ <=> Acetyl-CoA + CO2 + NADH + H+ (R00209, EC 1.2.1.104). Catalysed by pyruvate dehydrogenase E1 component: aceE (D7S_00314); dihydrolipoyl dehydrogenase: D7S_00311; pyruvate dehydrogenase E2 component (dihydrolipoyllysine-residue acetyltransferase): D7S_00312.
  L-Tyrosine <=> 3-(4-Hydroxyphenyl)pyruvate. L-Tyrosine + 2-Oxoglutarate <=> 3-(4-Hydroxyphenyl)pyruvate + L-Glutamate (R00734, EC 2.6.1.1, 2.6.1.9). Catalysed by aspartate aminotransferase: D7S_00055; histidinol-phosphate aminotransferase: D7S_00527.
  Dimethylallyl diphosphate <=> tRNA containing 6-isopentenyladenosine. Dimethylallyl diphosphate + tRNA adenine <=> Diphosphate + tRNA containing 6-isopentenyladenosine (R01122, EC 2.5.1.75). Catalysed by tRNA dimethylallyltransferase: D7S_02273.
  Dimethylallyl diphosphate <=> 1-Hydroxy-2-methyl-2-butenyl 4-diphosphate. Dimethylallyl diphosphate + 2 Oxidized ferredoxin + H2O <=> 1-Hydroxy-2-methyl-2-butenyl 4-diphosphate + 2 Reduced ferredoxin + 2 H+ (R08210, EC 1.17.7.4). Catalysed by 4-hydroxy-3-methylbut-2-en-1-yl diphosphate reductase: ispH.
  Menaquinone <=> Menaquinol. Menaquinone + H+ + NADH <=> Menaquinol + NAD+ (R02964, EC 1.6.5.2). Catalysed by NAD(P)H dehydrogenase (quinone): D7S_02425; NAD(P)H dehydrogenase (quinone): D7S_03085.
  Phylloquinol <=> Phylloquinone. Phylloquinone + NADH + H+ <=> Phylloquinol + NAD+ (R03816, EC 1.6.5.2). Catalysed by NAD(P)H dehydrogenase (quinone): D7S_02425; NAD(P)H dehydrogenase (quinone): D7S_03085.
  L-Valine <=> 3-Methyl-2-oxobutanoic acid. L-Valine + Pyruvate <=> 3-Methyl-2-oxobutanoic acid + L-Alanine (R01215, EC 2.6.1.66). Catalysed by alanine-synthesizing transaminase: D7S_01918.
  2-Oxoglutarate <=> Succinyl-CoA. 2-Oxoglutarate + CoA + NAD+ <=> Succinyl-CoA + CO2 + NADH + H+ (R08549, EC 1.2.1.105). Catalysed by 2-oxoglutarate dehydrogenase E1 component: D7S_02158; dihydrolipoyl dehydrogenase: D7S_00311; 2-oxoglutarate dehydrogenase E2 component (dihydrolipoamide succinyltransferase): D7S_02159.
  L-Glutamate <=> L-Glutamyl 5-phosphate. ATP + L-Glutamate <=> ADP + L-Glutamyl 5-phosphate (R00239, EC 2.7.2.11). Catalysed by glutamate 5-kinase: D7S_03080.
  Uroporphyrinogen I <=> Coproporphyrinogen I. Uroporphyrinogen I <=> Coproporphyrinogen I + 4 CO2 (R04972, EC 4.1.1.37). Catalysed by uroporphyrinogen decarboxylase: hemE.
  3-Phospho-D-glycerate <=> 3-Phospho-D-glyceroyl phosphate. ATP + 3-Phospho-D-glycerate <=> ADP + 3-Phospho-D-glyceroyl phosphate (R01512, EC 2.7.2.3). Catalysed by phosphoglycerate kinase: D7S_00869.
  3-Phospho-D-glycerate <=> 3-Phosphonooxypyruvate. 3-Phospho-D-glycerate + NAD+ <=> 3-Phosphonooxypyruvate + NADH + H+ (R01513, EC 1.1.1.95). Catalysed by D-3-phosphoglycerate dehydrogenase / 2-oxoglutarate reductase: D7S_01862.
  L-Serine <=> Pyruvate. L-Serine <=> Pyruvate + Ammonia (R00220, EC 4.3.1.17). Catalysed by L-serine dehydratase: D7S_01894.
  L-Serine <=> O-Phospho-L-serine. O-Phospho-L-serine + H2O <=> L-Serine + Orthophosphate (R00582, EC 3.1.3.3). Catalysed by phosphoserine phosphatase: D7S_01847.
  O-Phospho-L-serine <=> 3-Phosphonooxypyruvate. O-Phospho-L-serine + 2-Oxoglutarate <=> 3-Phosphonooxypyruvate + L-Glutamate (R04173, EC 2.6.1.52). Catalysed by phosphoserine aminotransferase: D7S_00500.
  L-Cystathionine <=> L-Homocysteine. L-Cystathionine + H2O <=> L-Homocysteine + Ammonia + Pyruvate (R01286, EC 4.4.1.13). Catalysed by cysteine-S-conjugate beta-lyase: D7S_02073; cysteine-S-conjugate beta-lyase: D7S_01304.
  2-Oxo-5-methylthiopentanoic acid <=> Homomethionine. 2-Oxo-5-methylthiopentanoic acid + L-Amino acid <=> Homomethionine + 2-Oxo acid (R08622, EC 2.6.1.-). Catalysed by branched-chain amino acid aminotransferase: D7S_00229.
  L-Homocysteine <=> L-Methionine. 5-Methyltetrahydropteroyltri-L-glutamate + L-Homocysteine <=> Tetrahydropteroyltri-L-glutamate + L-Methionine (R04405, EC 2.1.1.14). Catalysed by 5-methyltetrahydropteroyltriglutamate--homocysteine methyltransferase: D7S_00180.
  D-Glycerate <=> 2-Phospho-D-glycerate. D-Glycerate + ATP <=> 2-Phospho-D-glycerate + ADP (R08572, EC 2.7.1.165). Catalysed by glycerate 2-kinase: D7S_01734.
  2-Phospho-D-glycerate <=> Phosphoenolpyruvate. 2-Phospho-D-glycerate <=> Phosphoenolpyruvate + H2O (R00658, EC 4.2.1.11). Catalysed by enolase 1/2/3: eno (D7S_01026).
  2-Phospho-D-glycerate <=> 3-Phospho-D-glycerate (R01518, EC 5.4.2.11). Catalysed by 2,3-bisphosphoglycerate-dependent phosphoglycerate mutase: gpmA (D7S_01628).
  Ammonia <=> Carbamoyl phosphate. ATP + Ammonia + HCO3- <=> ADP + Carbamoyl phosphate + H2O (R00150, EC 2.7.2.2). Catalysed by carbamate kinase: D7S_01805.
  L-Proline <=> (S)-1-Pyrroline-5-carboxylate. L-Proline + NAD+ <=> (S)-1-Pyrroline-5-carboxylate + NADH + H+ (R01248, EC 1.5.1.2). Catalysed by pyrroline-5-carboxylate reductase: D7S_01994.
  L-Proline <=> (S)-1-Pyrroline-5-carboxylate. L-Proline + NADP+ <=> (S)-1-Pyrroline-5-carboxylate + NADPH + H+ (R01251, EC 1.5.1.2). Catalysed by pyrroline-5-carboxylate reductase: D7S_01994.
  CDP-diacylglycerol <=> Phosphatidylserine. CDP-diacylglycerol + L-Serine <=> CMP + Phosphatidylserine (R01800, EC 2.7.8.8). Catalysed by CDP-diacylglycerol---serine O-phosphatidyltransferase: pssA (D7S_00865).
  Phosphatidylserine <=> Phosphatidylethanolamine. Phosphatidylserine <=> Phosphatidylethanolamine + CO2 (R02055, EC 4.1.1.65). Catalysed by phosphatidylserine decarboxylase: D7S_01175.
  Phosphatidate <=> CDP-diacylglycerol. CTP + Phosphatidate <=> Diphosphate + CDP-diacylglycerol (R01799, EC 2.7.7.41). Catalysed by phosphatidate cytidylyltransferase: D7S_00917, D7S_00929.
  Phosphatidate <=> 1-Acyl-sn-glycerol 3-phosphate. Phosphatidate + CoA <=> 1-Acyl-sn-glycerol 3-phosphate + Acyl-CoA (R02241, EC 2.3.1.51). Catalysed by 1-acyl-sn-glycerol-3-phosphate acyltransferase: D7S_01983.
  1,2-Diacyl-sn-glycerol <=> Phosphatidate. ATP + 1,2-Diacyl-sn-glycerol <=> ADP + Phosphatidate (R02240, EC 2.7.1.107). Catalysed by diacylglycerol kinase (ATP): D7S_01066.
  ADP <=> ATP. ATP + NDP <=> ADP + Nucleoside triphosphate (R00331, EC 2.7.4.6). Catalysed by nucleoside-diphosphate kinase: D7S_01562.
  sn-Glycerol 3-phosphate <=> Glycerone phosphate. sn-Glycerol 3-phosphate + NAD+ <=> Glycerone phosphate + NADH + H+ (R00842, EC 1.1.1.94). Catalysed by glycerol-3-phosphate dehydrogenase (NAD(P)+): D7S_01223.
  sn-Glycerol 3-phosphate <=> Glycerone phosphate. sn-Glycerol 3-phosphate + NADP+ <=> Glycerone phosphate + NADPH + H+ (R00844, EC 1.1.1.94). Catalysed by glycerol-3-phosphate dehydrogenase (NAD(P)+): D7S_01223.
  sn-Glycerol 3-phosphate <=> Glycerone phosphate. sn-Glycerol 3-phosphate + FAD <=> Glycerone phosphate + FADH2 (R00848, EC 1.1.5.3). Catalysed by glycerol-3-phosphate dehydrogenase: D7S_00455.
  sn-Glycerol 3-phosphate <=> 1-Acyl-sn-glycerol 3-phosphate. sn-Glycerol 3-phosphate + Acyl-CoA <=> 1-Acyl-sn-glycerol 3-phosphate + CoA (R00851, EC 2.3.1.15). Catalysed by glycerol-3-phosphate O-acyltransferase: D7S_00854.
  sn-Glycerol 3-phosphate <=> 1-Acyl-sn-glycerol 3-phosphate. Acyl phosphate + sn-Glycerol 3-phosphate <=> 1-Acyl-sn-glycerol 3-phosphate + Orthophosphate (R12241, EC 2.3.1.275). Catalysed by acyl phosphate:glycerol-3-phosphate acyltransferase: D7S_01911.
  D-Ribulose 5-phosphate <=> D-Xylulose 5-phosphate (R01529, EC 5.1.3.1). Catalysed by ribulose-phosphate 3-epimerase: D7S_01573.
  D-Fructose 6-phosphate <=> D-Fructose 1,6-bisphosphate. ATP + D-Fructose 6-phosphate <=> ADP + D-Fructose 1,6-bisphosphate (R00756, EC 2.7.1.11). Catalysed by 6-phosphofructokinase 1: D7S_01972.
  D-Fructose 1,6-bisphosphate <=> Glycerone phosphate + D-Glyceraldehyde 3-phosphate (R01068, EC 4.1.2.13). Catalysed by fructose-bisphosphate aldolase, class II: D7S_00870.
  D-Glyceraldehyde 3-phosphate <=> Glycerone phosphate (R01015, EC 5.3.1.1). Catalysed by triosephosphate isomerase (TIM): D7S_01660.
  D-Glyceraldehyde 3-phosphate <=> 3-Phospho-D-glyceroyl phosphate. D-Glyceraldehyde 3-phosphate + Orthophosphate + NAD+ <=> 3-Phospho-D-glyceroyl phosphate + NADH + H+ (R01061, EC 1.2.1.12). Catalysed by glyceraldehyde 3-phosphate dehydrogenase (phosphorylating): D7S_01774.
  D-Glyceraldehyde 3-phosphate + D-Fructose 6-phosphate <=> D-Erythrose 4-phosphate + D-Xylulose 5-phosphate. D-Fructose 6-phosphate + D-Glyceraldehyde 3-phosphate <=> D-Erythrose 4-phosphate + D-Xylulose 5-phosphate (R01067, EC 2.2.1.1). Catalysed by transketolase: D7S_01430, D7S_02101, D7S_02102.
  D-Glyceraldehyde 3-phosphate + Sedoheptulose 7-phosphate <=> D-Xylulose 5-phosphate + D-Ribose 5-phosphate. Sedoheptulose 7-phosphate + D-Glyceraldehyde 3-phosphate <=> D-Ribose 5-phosphate + D-Xylulose 5-phosphate (R01641, EC 2.2.1.1). Catalysed by transketolase: D7S_01430, D7S_02101, D7S_02102.
  D-Ribose 5-phosphate <=> 5-Phospho-alpha-D-ribose 1-diphosphate. ATP + D-Ribose 5-phosphate <=> AMP + 5-Phospho-alpha-D-ribose 1-diphosphate (R01049, EC 2.7.6.1). Catalysed by ribose-phosphate pyrophosphokinase: D7S_00494.
  D-Ribose 5-phosphate <=> D-Ribulose 5-phosphate (R01056, EC 5.3.1.6). Catalysed by ribose 5-phosphate isomerase A: D7S_01861.
  D-Glyceraldehyde 3-phosphate + Sedoheptulose 7-phosphate <=> D-Erythrose 4-phosphate + D-Fructose 6-phosphate. Sedoheptulose 7-phosphate + D-Glyceraldehyde 3-phosphate <=> D-Erythrose 4-phosphate + D-Fructose 6-phosphate (R08575, EC 2.2.1.2). Catalysed by transaldolase: D7S_01431.
  D-Fructose 6-phosphate <=> D-Fructose 1,6-bisphosphate. D-Fructose 1,6-bisphosphate + H2O <=> D-Fructose 6-phosphate + Orthophosphate (R00762, EC 3.1.3.11). Catalysed by fructose-1,6-bisphosphatase II: D7S_01226; fructose-1,6-bisphosphatase I: D7S_02046.
  2-Oxoadipate <=> Glutaryl-CoA. 2-Oxoadipate + CoA + NAD+ <=> Glutaryl-CoA + CO2 + NADH + H+ (R01933, EC 1.2.1.-). Catalysed by dihydrolipoyl dehydrogenase: D7S_00311; 2-oxoglutarate dehydrogenase E2 component (dihydrolipoamide succinyltransferase): D7S_02159.
  Indole <=> L-Tryptophan. L-Serine + Indole <=> L-Tryptophan + H2O (R00674, EC 4.2.1.20). Catalysed by tryptophan synthase alpha chain: D7S_00024; tryptophan synthase beta chain: D7S_00025.
  Prephenate <=> 3-(4-Hydroxyphenyl)pyruvate. Prephenate + NAD+ <=> 3-(4-Hydroxyphenyl)pyruvate + CO2 + NADH + H+ (R01728, EC 1.3.1.12). Catalysed by chorismate mutase / prephenate dehydrogenase: D7S_00306.
  (S)-Malate <=> Fumarate. (S)-Malate <=> Fumarate + H2O (R01082, EC 4.2.1.2). Catalysed by fumarate hydratase, class II: fumC (D7S_00567).
  alpha-D-Glucose 6-phosphate <=> beta-D-Glucose 6-phosphate (R02739, EC 5.1.3.15, 5.3.1.9). Catalysed by glucose-6-phosphate 1-epimerase: D7S_02410; glucose-6-phosphate isomerase: D7S_02383.
  beta-D-Glucose 6-phosphate <=> D-Glucono-1,5-lactone 6-phosphate. beta-D-Glucose 6-phosphate + NADP+ <=> D-Glucono-1,5-lactone 6-phosphate + NADPH + H+ (R02736, EC 1.1.1.363, 1.1.1.49). Catalysed by glucose-6-phosphate 1-dehydrogenase: D7S_00813.
  D-Glucono-1,5-lactone 6-phosphate <=> 6-Phospho-D-gluconate. D-Glucono-1,5-lactone 6-phosphate + H2O <=> 6-Phospho-D-gluconate (R02035, EC 3.1.1.31). Catalysed by 6-phosphogluconolactonase: D7S_00814.
  6-Phospho-D-gluconate <=> D-Ribulose 5-phosphate. 6-Phospho-D-gluconate + NADP+ <=> D-Ribulose 5-phosphate + CO2 + NADPH + H+ (R01528, EC 1.1.1.44). Catalysed by 6-phosphogluconate dehydrogenase: D7S_02880.
  6-Phospho-D-gluconate <=> D-Ribulose 5-phosphate. 6-Phospho-D-gluconate + NAD+ <=> D-Ribulose 5-phosphate + CO2 + NADH + H+ (R10221, EC 1.1.1.343). Catalysed by 6-phosphogluconate dehydrogenase: D7S_02880.
  beta-D-Glucose 6-phosphate <=> D-Glucono-1,5-lactone 6-phosphate. beta-D-Glucose 6-phosphate + NAD+ <=> D-Glucono-1,5-lactone 6-phosphate + NADH + H+ (R10907, EC 1.1.1.363). Catalysed by glucose-6-phosphate 1-dehydrogenase: D7S_00813.
  alpha-D-Glucose 6-phosphate <=> beta-D-Fructose 6-phosphate (R02740, EC 5.3.1.9). Catalysed by glucose-6-phosphate isomerase: D7S_02383.
  alpha-D-Glucose 6-phosphate <=> D-Fructose 6-phosphate (R13199, EC 5.3.1.9). Catalysed by glucose-6-phosphate isomerase: D7S_02383.
  D-Gluconic acid <=> 6-Phospho-D-gluconate. ATP + D-Gluconic acid <=> ADP + 6-Phospho-D-gluconate (R01737, EC 2.7.1.12). Catalysed by gluconokinase: idnK (D7S_02186).
  D-Glucose 6-phosphate <=> D-Fructose 6-phosphate (R00771, EC 5.3.1.9). Catalysed by glucose-6-phosphate isomerase: D7S_02383.
  1D-myo-Inositol 3-phosphate <=> myo-Inositol. 1D-myo-Inositol 3-phosphate + H2O <=> myo-Inositol + Orthophosphate (R01187, EC 3.1.3.25). Catalysed by myo-inositol-1(or 4)-monophosphatase: D7S_00287, D7S_00701.
  myo-Inositol <=> 2,4,6/3,5-Pentahydroxycyclohexanone. myo-Inositol + NAD+ <=> 2,4,6/3,5-Pentahydroxycyclohexanone + NADH + H+ (R01183, EC 1.1.1.18). Catalysed by myo-inositol 2-dehydrogenase / D-chiro-inositol 1-dehydrogenase: D7S_00598.
  Starch <=> D-Glucose 1-phosphate. Starch + Orthophosphate <=> Amylose + D-Glucose 1-phosphate (R02111, EC 2.4.1.1). Catalysed by glycogen phosphorylase: D7S_00077, D7S_00317; 4-alpha-glucanotransferase: D7S_00318.
  Starch <=> Maltose + Dextrin. Starch <=> Dextrin + Maltose (R02112, EC 3.2.1.1). Catalysed by alpha-amylase: malS (D7S_02402).
  Maltodextrin <=> Maltose. Maltodextrin + H2O <=> Maltose (R11262, EC 3.2.1.1). Catalysed by alpha-amylase: malS.
  L-Homoserine <=> O-Succinyl-L-homoserine. Succinyl-CoA + L-Homoserine <=> CoA + O-Succinyl-L-homoserine (R01777, EC 2.3.1.46). Catalysed by homoserine O-acetyltransferase/O-succinyltransferase: D7S_00298.
  O-Succinyl-L-homoserine <=> Succinate + L-Cystathionine. O-Succinyl-L-homoserine + L-Cysteine <=> L-Cystathionine + Succinate (R03260, EC 2.5.1.48). Catalysed by cystathionine gamma-synthase: D7S_00687.
  Succinate <=> Succinyl-CoA. ATP + Succinate + CoA <=> ADP + Orthophosphate + Succinyl-CoA (R00405, EC 6.2.1.5). Catalysed by succinyl-CoA synthetase alpha subunit: D7S_02162; succinyl-CoA synthetase beta subunit: sucC (D7S_02161).
  Succinate <=> Fumarate. Quinone + Succinate <=> Hydroquinone + Fumarate (R02164, EC 1.3.5.1). Catalysed by succinate dehydrogenase flavoprotein subunit: D7S_01504; succinate dehydrogenase iron-sulfur subunit: D7S_01503; succinate dehydrogenase subunit C: D7S_01502; succinate dehydrogenase subunit D: D7S_01501.
  Fe-coproporphyrin III <=> Coproporphyrin III. Fe-coproporphyrin III + 2 H+ <=> Coproporphyrin III + Fe2+ (R11329, EC 4.99.1.9). Catalysed by protoporphyrin/coproporphyrin ferrochelatase: hemH.
  Aminofructose 6-phosphate <=> Iminoerythrose 4-phosphate. Aminofructose 6-phosphate + D-Ribose 5-phosphate <=> Iminoerythrose 4-phosphate + Sedoheptulose 7-phosphate (R06590, EC 2.2.1.1). Catalysed by transketolase: D7S_01430, D7S_02101, D7S_02102.
  AMP <=> ADP. ATP + AMP <=> 2 ADP (R00127, EC 2.7.4.3). Catalysed by adenylate kinase: D7S_00484.
  IMP <=> Xanthosine 5'-phosphate. IMP + NAD+ + H2O <=> Xanthosine 5'-phosphate + NADH + H+ (R01130, EC 1.1.1.205). Catalysed by IMP dehydrogenase: D7S_02254.
  Xanthosine 5'-phosphate <=> Xanthine. Xanthosine 5'-phosphate + Diphosphate <=> Xanthine + 5-Phospho-alpha-D-ribose 1-diphosphate (R02142, EC 2.4.2.22, 2.4.2.8). Catalysed by hypoxanthine phosphoribosyltransferase: D7S_01735; xanthine phosphoribosyltransferase: D7S_00890.
  Xanthosine 5'-phosphate <=> Xanthosine. Xanthosine 5'-phosphate + H2O <=> Xanthosine + Orthophosphate (R02719, EC 3.1.3.5). Catalysed by 5'/3'-nucleotidase: D7S_01569; 5'-nucleotidase / UDP-sugar diphosphatase: D7S_01332.
  Xanthosine <=> Xanthine. Xanthosine + Orthophosphate <=> Xanthine + alpha-D-Ribose 1-phosphate (R02297, EC 2.4.2.1). Catalysed by purine-nucleoside phosphorylase: deoD (D7S_01758).
  L-Asparagine <=> L-Aspartate. ATP + L-Aspartate + Ammonia <=> AMP + Diphosphate + L-Asparagine (R00483, EC 6.3.1.1). Catalysed by aspartate--ammonia ligase: D7S_01801.
  L-Asparagine <=> L-Aspartate. L-Asparagine + H2O <=> L-Aspartate + Ammonia (R00485, EC 3.5.1.1). Catalysed by L-asparaginase: D7S_01893.
  Ethanol <=> Acetaldehyde. Ethanol + NAD+ <=> Acetaldehyde + NADH + H+ (R00754, EC 1.1.1.1). Catalysed by alcohol dehydrogenase: D7S_01499; S-(hydroxymethyl)glutathione dehydrogenase / alcohol dehydrogenase: D7S_01140; acetaldehyde dehydrogenase / alcohol dehydrogenase: D7S_00535.
  L-Leucine <=> 4-Methyl-2-oxopentanoate. L-Leucine + 2-Oxoglutarate <=> 4-Methyl-2-oxopentanoate + L-Glutamate (R01090, EC 2.6.1.42). Catalysed by branched-chain amino acid aminotransferase: D7S_00229.
  alpha-D-Glucose <=> beta-D-Glucose (R01602, EC 5.1.3.3). Catalysed by aldose 1-epimerase: galM (D7S_01546).
  2-(Formamido)-N1-(5'-phosphoribosyl)acetamidine <=> Aminoimidazole ribotide. ATP + 2-(Formamido)-N1-(5'-phosphoribosyl)acetamidine <=> ADP + Orthophosphate + Aminoimidazole ribotide (R04208, EC 6.3.3.1). Catalysed by phosphoribosylformylglycinamidine cyclo-ligase: D7S_01360.
  1-(5'-Phosphoribosyl)-5-amino-4-(N-succinocarboxamide)-imidazole <=> 1-(5'-Phosphoribosyl)-5-amino-4-imidazolecarboxamide. 1-(5'-Phosphoribosyl)-5-amino-4-(N-succinocarboxamide)-imidazole <=> Fumarate + 1-(5'-Phosphoribosyl)-5-amino-4-imidazolecarboxamide (R04559, EC 4.3.2.2). Catalysed by adenylosuccinate lyase: D7S_01137.
  UDP-glucose <=> D-Glucose 1-phosphate. UTP + D-Glucose 1-phosphate <=> Diphosphate + UDP-glucose (R00289, EC 2.7.7.9). Catalysed by UTP--glucose-1-phosphate uridylyltransferase: D7S_01020.
  Sucrose <=> D-Fructose. Sucrose + H2O <=> D-Fructose + D-Glucose (R00801, EC 3.2.1.20). Catalysed by alpha-glucosidase: D7S_01872.
  Enzyme N6-(dihydrolipoyl)lysine + NAD+ <=> Enzyme N6-(lipoyl)lysine + NADH + H+ (R07618, EC 1.8.1.4). Catalysed by dihydrolipoyl dehydrogenase: D7S_00311.

Other genes on the map
  D7S_00942: thiosulfate sulfurtransferase [K02439; EC 2.8.1.1]
  D7S_01183: phosphate acyltransferase [K03621; EC 2.3.1.274]

Modules complete in this genome
  Cysteine biosynthesis, serine => cysteine (M00021)
  Shikimate pathway, phosphoenolpyruvate + erythrose-4P => chorismate (M00022)
  Tryptophan biosynthesis, chorismate => tryptophan (M00023)
  Riboflavin biosynthesis, plants and bacteria, GTP => riboflavin/FMN/FAD (M00125)
  Threonine biosynthesis, aspartate => homoserine => threonine (M00018)
  Heme biosynthesis, plants and bacteria, glutamate => heme (M00121)
